Cardiolipin Biosynthesis CL(i-14:0/18:2(9Z,11Z)/i-19:0/a-25:0) (SMP0324216)

Organism: Mus musculus
Category: Metabolite Pathway / Metabolic

Reactions among these elements
1. Dihydroxyacetone phosphate + NADH => Glycerol 3-phosphate + NAD; catalysed by Glycerol-3-phosphate dehydrogenase [NAD(+)], cytoplasmic (Gpd1)
2. Isotetradecanoyl-CoA + Glycerol 3-phosphate => Coenzyme A + LysoPA(i-14:0/0:0); catalysed by Glycerol-3-phosphate acyltransferase

Proteins
Glycerol-3-phosphate dehydrogenase [NAD(+)], cytoplasmic (Gpd1, P13707); 1-Acyl-sn-glycerol-3-phosphate acyltransferase epsilon (Agpat5, Q9D1E8); Phosphatidate cytidylyltransferase 2 (Cds2, Q99L43); CDP-diacylglycerol--glycerol-3-phosphate 3-phosphatidyltransferase, mitochondrial (Pgs1, Q8BHF7); Phosphatidylglycerophosphatase and protein-tyrosine phosphatase 1 (Ptpmt1, Q66GT5)

Metabolites
(9Z,11Z)-Octadecadienoyl-CoA; CDP-DG(i-14:0/18:2(9Z,11Z)); CDP-DG(i-19:0/a-25:0); Cytidine monophosphate; Cytidine triphosphate; Dihydroxyacetone phosphate; Glycerol 3-phosphate; Isotetradecanoyl-CoA; LysoPA(i-14:0/0:0); NAD; NADH; PG(16:0/16:0)

Summary
Cardiolipin (CL) is an important component of the inner mitochondrial membrane where it constitutes about 20% of the total lipid composition. It is essential for the optimal function of numerous enzymes that are involved in mitochondrial energy metabolism (Wikipedia). Cardiolipin biosynthesis occurs mainly in the mitochondria, but there also exists an alternative synthesis route for CDP-diacylglycerol that takes place in the endoplasmic reticulum. This second route may supplement this pathway. All membrane-localized enzymes are coloured dark green in the image. First, dihydroxyacetone phosphate (or glycerone phosphate) from glycolysis is used by the cytosolic enzyme glycerol-3-phosphate dehydrogenase [NAD(+)] to synthesize sn-glycerol 3-phosphate. Second, the mitochondrial outer membrane enzyme glycerol-3-phosphate acyltransferase esterifies an acyl-group to the sn-1 position of sn-glycerol 3-phosphate to form 1-acyl-sn-glycerol 3-phosphate (lysophosphatidic acid or LPA). Third, the enzyme 1-acyl-sn-glycerol-3-phosphate acyltransferase converts LPA into phosphatidic acid (PA or 1,2-diacyl-sn-glycerol 3-phosphate) by esterifying an acyl-group to the sn-2 position of the glycerol backbone. PA is then transferred to the inner mitochondrial membrane to continue cardiolipin synthesis. Fourth, magnesium-dependent phosphatidate cytidylyltransferase catalyzes the conversion of PA into CDP-diacylglycerol. Fifth, CDP-diacylglycerol--glycerol-3-phosphate 3-phosphatidyltransferase synthesizes phosphatidylglycerophosphate (PGP). Sixth, phosphatidylglycerophosphatase and protein-tyrosine phosphatase dephosphorylates PGP to form phosphatidylglycerol (PG). Last, cardiolipin synthase catalyzes the synthesis of cardiolipin by transferring a phosphatidyl group from a second CDP-diacylglycerol to PG. It requires a divalent metal cation cofactor.

References
PMID 3027100, PMID 3755721, PMID 3015943, PMID 1721057, PMID 16682971, PMID 16141072